AGORA2 Escherichia coli KTE174: Reactions with no subsystem
Organism: Escherichia coli KTE174
39 reactions and 18 genes.

1. ATP synthase (four protons for one ATP), periplasmatic (ATPS4pp)
   ADP [cytosol] + 4 H+ [periplasm] + phosphate [cytosol] → ATP [cytosol] + H2O [cytosol] + 3 H+ [cytosol]

2. cytochrome oxidase bd (ubiquinol-8: 2 protons), periplasmatic (CYTBDpp)
   2 H+ [cytosol] + 0.5 O2 [cytosol] + Ubiquinol-8 [cytosol] → H2O [cytosol] + 2 H+ [periplasm] + Ubiquinone-8 [cytosol]

3. formate dehydrogenase (quinone-8: 2 protons), periplasmatic (FDH2pp)
   Formate [cytosol] + 3 H+ [cytosol] + Ubiquinone-8 [cytosol] → CO2 [cytosol] + 2 H+ [periplasm] + Ubiquinol-8 [cytosol]

4. FMNH2-dependent monooxygenase (FDMO), EC 1.14.14.5
   Reduced FMN + Isethionic acid + O2 → FMN + glycolaldehyde + H2O + H+ + Sulfite  (cytosol)
   Genes: WP_000055976.1 or WKQ_RS18080
   MetaNetX MNXR82815

5. FMNH2-dependent monooxygenase (methanesulfonate) (FDMO2), EC 1.14.14.34, 1.14.14.5, 1.14.14.
   Reduced FMN + methanesulfonate + O2 → formaldehyde + FMN + H2O + H+ + Sulfite  (cytosol)
   Genes: WP_000055976.1 or WKQ_RS18080
   MetaNetX MNXR82816

6. FMNH2-dependent monooxygenase (ethanesulfonate) (FDMO3)
   ethanesulfonate + Reduced FMN + O2 → Acetaldehyde + FMN + H2O + H+ + Sulfite  (cytosol)
   Genes: WKQ_RS18080 or WP_000055976.1
   MetaNetX MNXR82817

7. FMNH2-dependent monooxygenase (butanesulfonate) (FDMO4), EC 1.14.14.5
   butanesulfonate + Reduced FMN + O2 → Butanal + FMN + H2O + H+ + Sulfite  (cytosol)
   Genes: WKQ_RS18080 or WP_000055976.1
   MetaNetX MNXR82818

8. FMN-dependent monooxygenase (hexanesulfonate) (FDMO5)
   Reduced FMN + hexanesulfonate + O2 → FMN + H2O + H+ + hexanal + Sulfite  (cytosol)
   Genes: WKQ_RS18080 or WP_000055976.1
   MetaNetX MNXR94327

9. FMNH2-dependent monooxygenase (sulfoacetate) (FDMO6)
   Reduced FMN + O2 + sulfoacetate → FMN + glyoxylate + H2O + H+ + Sulfite  (cytosol)
   Genes: WKQ_RS18080 or WP_000055976.1
   MetaNetX MNXR82820

10. Fe2 NAD oxidoreductase (FE2DH)
   2 Fe2+ + H+ + NAD+ ⇌ 2 Fe3+ + NADH  (cytosol)
   Genes: WKQ_RS18675
   MetaNetX MNXR7459

11. bio1
   0.0030965 10-Formyltetrahydrofolate + 0.0030965 2-Demethylmenaquinone 8 + 0.0030965 5-Methyltetrahydrofolate + 0.0030965 acyl carrier protein + 0.025011 Peptidoglycan polymer (n subunits) + 0.0030965 Adenosylcobalamin + 0.42793 L-alanine + 0.0030965 S-Adenosyl-L-methionine + 0.2467 L-arginine + 0.20083 L-asparagine + 0.20083 L-aspartate + 40.1102 ATP + 0.0030965 calcium(2+) + 0.0030965 Chloride + 0.010648 cardiolipin (tetraoctadecanoyl, n-C18:0) + 0.010648 cardiolipin (14-methyl-hexadecanoyl, anteiso-C17) + 0.010648 cardiolipin (15-methyl-hexadecanoyl, iso-C17) + 0.0030965 CoA + 0.0030965 Co2+ + 0.025011 core oligosaccharide lipid A + 0.084104 CTP + 0.0030965 Cu2+ + 0.076147 L-cysteine + 0.015892 dATP + 0.016149 dCTP + 0.016149 dGTP + DNA replication + 0.02504 dTDP-L-rhamnose + 0.015892 dTTP + 0.0030965 FAD + 0.0030965 Fe2+ + 0.0030965 Fe3+ + 0.21909 L-glutamine + 0.21909 L-glutamate + 0.50987 Glycine + 0.0030965 Reduced glutathione + 0.13541 GTP + 35.5403 H2O + 0.079264 L-histidine + 0.2418 L-isoleucine + 0.0030965 potassium + 0.02504 KDO(2)-lipid IV(A) with laurate + 0.37539 L-leucine + 0.28544 L-lysine + 0.1278 L-methionine + 0.0030965 magnesium + 0.0030965 Mn2+ + 0.0030965 Menaquinone 8 + 0.0030965 NAD+ + 0.0030965 NADP+ + 0.010648 phosphatidylethanolamine (dioctadecanoyl, n-C18:0) + 0.010648 Phosphatidylethanolamine (14-methyl-hexadecanoyl, anteiso-C17) + 0.010648 Phosphatidylethanolamine (15-methyl-hexadecanoyl, iso-C17) + 0.010648 Phosphatidylglycerol (dioctadecanoyl, n-C18:0) + 0.010648 Phosphatidylglycerol (14-methyl-hexadecanoyl, anteiso-C17) + 0.010648 Phosphatidylglycerol (15-methyl-hexadecanoyl, iso-C17) + 0.15452 L-phenylalanine + 0.0030965 Protoheme + 0.18435 L-proline + Protein biosynthesis + 0.0030965 Putrescine + 0.0030965 Pyridoxal 5-phosphate + 0.0030965 Ubiquinone-8 + 0.0030965 Riboflavin + RNA transcription + 0.17946 L-serine + 0.0030965 Siroheme + 0.0030965 sulfate + 0.0030965 Spermidine + 0.0030965 5,6,7,8-Tetrahydrofolate + 0.0030965 Thiamine diphosphate + 0.21107 L-threonine + 0.047202 L-tryptophan + 0.12068 L-tyrosine + 0.025011 Undecaprenyl diphosphate + 0.090832 UTP + 0.35223 L-valine + 0.0030965 Zinc → 0.025011 Peptidoglycan polymer (n-1 subunits) + 40 ADP + 0.0030965 apoprotein + Produced biomass + 0.0030965 Cobinamide + 0.0030965 5,6-Dimethylbenzimidazole + 40 H+ + 39.9969 phosphate + 0.4846 Diphosphate  (cytosol)

12. flavin reductase (NAD) (FLVRx), EC 1.5.1.36, 1.5.1.41
   H+ + NADH + Riboflavin → NAD+ + Reduced riboflavin  (cytosol)
   Genes: WKQ_RS19830
   MetaNetX MNXR82867

13. frdo (FRDO), EC 1.18.1.2
   Reduced ferredoxin + NADP+ → Oxidized ferredoxin + H+ + NADPH  (cytosol)
   Genes: WKQ_RS02255 or WP_000796345.1

14. hydrogen:ferredoxin oxidoreductase (HYD4), EC 1.12.7.2
   Reduced ferredoxin → Oxidized ferredoxin + Hydrogen  (cytosol)

15. hydrogenase (ubiquinone-8: 2 protons), periplasmatic (HYD1pp)
   Hydrogen [cytosol] + 2 H+ [cytosol] + Ubiquinone-8 [cytosol] → 2 H+ [periplasm] + Ubiquinol-8 [cytosol]

16. Hydrogenase (menaquinone8: 2 protons), periplasmatic (HYD2pp)
   Hydrogen [cytosol] + 2 H+ [cytosol] + Menaquinone 8 [cytosol] → 2 H+ [periplasm] + Menaquinol 8 [cytosol]

17. Cytochrome oxidase, proton pump (Menaquinol), periplasmatic (CYOmqpp)
   4 H+ [cytosol] + Menaquinol 8 [cytosol] + 0.5 O2 [cytosol] → H2O [cytosol] + 4 H+ [periplasm] + Menaquinone 8 [cytosol]

18. NADH dehydrogenase (menaquinone-8 & 0 protons) (NADH10), EC 1.6.5.3
   H+ + Menaquinone 8 + NADH → Menaquinol 8 + NAD+  (cytosol)
   Genes: WKQ_RS16845 or WP_001295966.1
   MetaNetX MNXR83428

19. cytochrome oxidase bd (menaquinol-8: 2 protons), periplasmatic (CYTBD2pp)
   2 H+ [cytosol] + Menaquinol 8 [cytosol] + 0.5 O2 [cytosol] → H2O [cytosol] + 2 H+ [periplasm] + Menaquinone 8 [cytosol]

20. Dimethyl sulfoxide reductase (Menaquinol 8) (DMSOR1), EC 1.8.5.3
   Dimethyl sulfoxide + Menaquinol 8 → Dimethyl sulfide + H2O + Menaquinone 8  (cytosol)
   Genes: WKQ_RS18265 and WKQ_RS18255 and WKQ_RS18260
   MetaNetX MNXR26703

21. Dimethyl sulfoxide reductase (Menaquinol), periplasmatic (DMSORmqpp)
   Dimethyl sulfoxide [periplasm] + Menaquinol 8 [cytosol] → Dimethyl sulfide [periplasm] + H2O [periplasm] + Menaquinone 8 [cytosol]

22. Ammonia-forming cytochrome c nitrite reductase, periplasmic (Menaquinol), periplasmatic (NO2rPmqpp)
   2 H+ [periplasm] + 3 Menaquinol 8 [cytosol] + Nitrite [periplasm] → 2 H2O [periplasm] + 3 Menaquinone 8 [cytosol] + Ammonium [periplasm]

23. Nitrate reductase (Menaquinol-8), periplasmatic (NO3R2pp)
   2 H+ [cytosol] + Menaquinol 8 [cytosol] + Nitrate [cytosol] → H2O [cytosol] + 2 H+ [periplasm] + Menaquinone 8 [cytosol] + Nitrite [cytosol]

24. Cytochrome c nitrite reductase (NTRIR5), EC 1.7.2.2
   6 Ferricytochrome c + 2 H2O + Ammonium ⇌ 6 Ferrocytochrome C + 8 H+ + Nitrite  (cytosol)
   Genes: WKQ_RS26775 or WKQ_RS01400
   MetaNetX MNXR93873

25. Respiratory nitrate reductase, periplasmic (Menaquinol), periplasmatic (NO3rPmqpp)
   Menaquinol 8 [cytosol] + Nitrate [periplasm] → H2O [periplasm] + Menaquinone 8 [cytosol] + Nitrite [periplasm]

26. Ammonia-forming cytochrome c nitrite reductase, periplasmic (Ubiquinol), periplasmatic (NO2rPuqpp)
   2 H+ [periplasm] + Nitrite [periplasm] + 3 Ubiquinol-8 [cytosol] → 2 H2O [periplasm] + Ammonium [periplasm] + 3 Ubiquinone-8 [cytosol]

27. Trimethylamine N-oxide reductase (menaquinol 8) (TMAOR1), EC 1.6.6.9
   H+ + Menaquinol 8 + Trimethylamine N-oxide → H2O + Menaquinone 8 + trimethylamine  (cytosol)
   Genes: WKQ_RS18265 and WKQ_RS18260 and WKQ_RS18255
   MetaNetX MNXR26708

28. Trimethylamine N-oxide reductase menaquinol 8 (extracellular) irreversible, periplasmatic (TMAOR1epp)
   H+ [periplasm] + Menaquinol 8 [cytosol] + Trimethylamine N-oxide [periplasm] → H2O [periplasm] + Menaquinone 8 [cytosol] + trimethylamine [periplasm]

29. Trimethylamine N-oxide reductase demethylmenaquinol 8 (extracellular), periplasmatic (TMAOR2epp)
   2-Demethylmenaquinol 8 [cytosol] + H+ [periplasm] + Trimethylamine N-oxide [periplasm] ⇌ 2-Demethylmenaquinone 8 [cytosol] + H2O [periplasm] + trimethylamine [periplasm]

30. Hydrogenase (Demethylmenaquinone-8: 2 protons) (HYD3), EC 1.12.99.6
   2-Demethylmenaquinone 8 + Hydrogen → 2-Demethylmenaquinol 8  (cytosol)
   Genes: (WKQ_RS07000 or WKQ_RS17930) and (WKQ_RS17925 or WKQ_RS07015)
   MetaNetX MNXR69268

31. Dimethyl sulfoxide reductase (Demethylmenaquinol 8) (DMSOR2), EC 1.8.5.3
   2-Demethylmenaquinol 8 + Dimethyl sulfoxide → 2-Demethylmenaquinone 8 + Dimethyl sulfide + H2O  (cytosol)
   Genes: WKQ_RS18265 and WKQ_RS18255 and WKQ_RS18260
   MetaNetX MNXR26772

32. NADH dehydrogenase (demethylmenaquinone-8 & 0 protons) (NADH9), EC 1.6.5.3
   2-Demethylmenaquinone 8 + H+ + NADH → 2-Demethylmenaquinol 8 + NAD+  (cytosol)
   Genes: WP_001295966.1 or WKQ_RS16845
   MetaNetX MNXR26765

33. Dimethyl sulfoxide reductase (2-demethylmenaquinone), periplasmatic (DMSORdmqpp)
   2-Demethylmenaquinol 8 [cytosol] + Dimethyl sulfoxide [periplasm] → 2-Demethylmenaquinone 8 [cytosol] + Dimethyl sulfide [periplasm] + H2O [periplasm]

34. Trimethylamine N-oxide reductase (demethylmenaquinol 8) (TMAOR2), EC 1.6.6.9
   2-Demethylmenaquinol 8 + H+ + Trimethylamine N-oxide → 2-Demethylmenaquinone 8 + H2O + trimethylamine  (cytosol)
   Genes: WKQ_RS18260 and WKQ_RS18255 and WKQ_RS18265
   MetaNetX MNXR26771

35. NADH dehydrogenase (ubiquinone-8 ) (NADH5), EC 1.6.5.3
   H+ + NADH + Ubiquinone-8 → NAD+ + Ubiquinol-8  (cytosol)
   Genes: WP_001295966.1 or WKQ_RS16845
   MetaNetX MNXR83430

36. NADH dehydrogenase (ubiquinone-8 & 3.5 protons), periplasmatic (NADH6pp)
   4.5 H+ [cytosol] + NADH [cytosol] + Ubiquinone-8 [cytosol] → 3.5 H+ [periplasm] + NAD+ [cytosol] + Ubiquinol-8 [cytosol]

37. Nitrate reductase (Ubiquinol-8), periplasmatic (NO3R1pp)
   2 H+ [cytosol] + Nitrate [cytosol] + Ubiquinol-8 [cytosol] → H2O [cytosol] + 2 H+ [periplasm] + Nitrite [cytosol] + Ubiquinone-8 [cytosol]

38. Respiratory nitrate reductase, periplasmic (Ubiquinol), periplasmatic (NO3rPuqpp)
   Nitrate [periplasm] + Ubiquinol-8 [cytosol] → H2O [periplasm] + Nitrite [periplasm] + Ubiquinone-8 [cytosol]

39. sn-glycerol 3-phosphate:quinone oxidoreductase (SNG3PQOR)
   Glycerol 3-phosphate + Chinone ⇌ Dihydroxyacetone phosphate + Hydroquinone  (cytosol)
   Genes: WP_000448156.1

Genes: WKQ_RS18265, WKQ_RS18255, WKQ_RS18260, WP_000055976.1, WKQ_RS18080, WKQ_RS18675, WKQ_RS19830, WKQ_RS02255, WP_000796345.1, WKQ_RS07000, WKQ_RS17930, WKQ_RS17925, WKQ_RS07015, WKQ_RS16845, WP_001295966.1, WKQ_RS26775, WKQ_RS01400, WP_000448156.1